One subsystem of SRR9205791.asm1 (Gibbons-Lab/2021_microbiome_course_data), a genome-scale metabolic model of an organism or community that the file does not name: 18 reactions and 19 genes.
The model file names no subsystems; reactions are grouped by the subsystem or pathway that their identifiers have in BiGG, VMH, KEGG or MetaCyc, so a group may be only a fragment of its pathway.

reaction | equation | compartment | EC | gene rule | PMID
Alkaline phosphatase  Dihydroneopterin | 2-Amino-4-hydroxy-6-(erythro-1,2,3-trihydroxypropyl)dihydropteridine triphosphate + 3 H2O → Dihydroneopterin + 2 H+ + 3 Phosphate | cytosol | 3.1.3.1 | k141_101_44 | -
Folate reductase | Folate + NADPH + H+ → 7,8-Dihydrofolate + NADP+ | cytosol | 1.5.1.3 | k141_114_105 | -
Formimidoyltransferase cyclodeaminase reversible | 5-Formiminotetrahydrofolate + 2 H+ → 5,10-Methenyltetrahydrofolate + Ammonium | cytosol | 4.3.1.4 | k141_24_18 | -
Methenyltetrahydrofolate cyclohydrolase | H2O + 5,10-Methenyltetrahydrofolate ⇌ 10-Formyltetrahydrofolate + H+ | cytosol | 1.5.1.15, 3.5.4.9 | k141_24_16 or k141_54_71 or k141_72_34 | -
Formyltetrahydrofolate deformylase | 10-Formyltetrahydrofolate + H2O → Formate + H+ + 5,6,7,8-Tetrahydrofolate | cytosol | 3.5.1.10 | k141_16_38 | -
Formate-tetrahydrofolate ligase | ATP + Formate + 5,6,7,8-Tetrahydrofolate → 10-Formyltetrahydrofolate + ADP + Phosphate | cytosol | 6.3.4.3 | k141_54_71 or k141_72_34 | -
Glycine Cleavage System | Glycine + NAD+ + 5,6,7,8-Tetrahydrofolate → CO2 + 5,10-Methylenetetrahydrofolate + NADH + Ammonium | cytosol | 1.4.4.2, 1.8.1.4, 2.1.2.10 | k141_41_4 or (k141_103_6 and k141_10_51 and k141_41_4 and k141_68_25) | -
Methylenetetrahydrofolate dehydrogenase (NADP) | 5,10-Methylenetetrahydrofolate + NADP+ ⇌ 5,10-Methenyltetrahydrofolate + NADPH | cytosol | 1.5.1.5 | k141_54_71 or k141_72_34 | -
Methenyltetrahydrofolate cyclohydrolase | H2O + 5,10-Methenyltetrahydrofolate → 10-Formyltetrahydrofolate + H+ | cytosol | 1.5.1.15, 3.5.4.9 | k141_72_34 | -
Tetrahydrofolate aminomethyltransferase | H2O + 5,10-Methenyltetrahydrofolate → 5-Formyltetrahydrofolate + H+ | cytosol | 2.1.2.10 | k141_54_70 | -
Aminomethyltransferase | 5-Formyltetrahydrofolate + H+ → H2O + 5,10-Methenyltetrahydrofolate | cytosol | 2.1.2.10 | k141_103_6 | -
5 formethyltetrahydrofolate cyclo ligase | 5-Formyltetrahydrofolate + ATP → ADP + 5,10-Methenyltetrahydrofolate + Phosphate | cytosol | 6.3.3.2 | k141_27_16 | -
5-Formyltetrahydrofolate | 5-Formyltetrahydrofolate + L-Glutamate → N-Formyl-L-glutamate + 5,6,7,8-Tetrahydrofolate | cytosol | 2.1.2.5 | k141_24_18 | -
Methylenetetrahydrofolate dehydrogenase  NAD | 5,10-Methylenetetrahydrofolate + NAD+ → 5,10-Methenyltetrahydrofolate + NADH | cytosol | 1.5.1.15 | k141_117_253 or k141_72_34 | -
5,10-methylenetetrahydrofolate reductase (NADH) | 2 H+ + 5,10-Methylenetetrahydrofolate + NADH → 5-Methyltetrahydrofolate + NAD+ | cytosol | 1.5.1.20 | k141_91_4 | -
5 10 methylenetetrahydrofolatereductase  NADPH | 2 H+ + 5,10-Methylenetetrahydrofolate + NADPH → 5-Methyltetrahydrofolate + NADP+ | cytosol | 1.5.1.20 | k141_56_86 or k141_91_4 | -
2-amino-4-hydroxy-6-hydroxymethyldihydropteridine diphosphokinase | 2 Amino 4 hydroxy 6 hydroxymethyl 7 8 dihydropteridine + ATP → 2 Amino 4 hydroxy 6 hydroxymethyl 7 8 dihydropteridine diphosphate + AMP + H+ | cytosol | - | k141_51_97 or k141_59_55 or k141_63_53 | -
Dihydropteroate synthase | 2 Amino 4 hydroxy 6 hydroxymethyl 7 8 dihydropteridine diphosphate + 4-Aminobenzoate → Dihydropteroate + Diphosphate | cytosol | 2.5.1.15 | k141_59_55 | -

Subsystem: Folate Metabolism